Luo2022 - iLJ1162-genome-scale metabolic network Shewanella oneidensis MR-1 (matthew169169/aivc): D-Glutamine and D-glutamate metabolism
Organism: Shewanella oneidensis MR-1
6 reactions and 4 genes.
The model file names no subsystems; reactions are grouped by the subsystem or pathway that their identifiers have in BiGG, VMH, KEGG or MetaCyc, so a group may be only a fragment of its pathway.

1. UDP-N-acetylmuramate:L-alanine ligase (ADP-forming) (rxn02286_c0), EC 6.3.2.8
   ATP + L-Alanine + UDP-MurNAc => ADP + Phosphate + H+ + UDP-N-acetylmuramoyl-L-alanine  (cytosol)
   Genes: G_SO_4218

2. UDP-N-acetylmuramoyl-L-alanine:D-glutamate ligase(ADP-forming) (rxn02008_c0), EC 6.3.2.9
   ATP + D-Glutamate + UDP-N-acetylmuramoyl-L-alanine => ADP + Phosphate + H+ + UDP-N-acetylmuramoyl-L-alanyl-D-glutamate  (cytosol)
   Genes: G_SO_4221

3. glutamate racemase (rxn00193_c0), EC 5.1.1.3
   L-Glutamate => D-Glutamate  (cytosol)
   Genes: G_SO_0207

4. glutamate_racemase_c0 (reversible) (rxn00193_c0_REV), EC 5.1.1.3
   D-Glutamate => L-Glutamate  (cytosol)
   Genes: G_SO_0207

5. D glutamate hydro lyase cyclizing 5 oxo D proline forming (rxn01157_c0), EC 4.2.1.48
   D-Glutamate => H2O + 5-Oxo-D-proline  (cytosol)
   Genes: G_SO_1367

6. D_glutamate_hydro_lyase_cyclizing_5_oxo_D_proline_forming_c0 (reversible) (rxn01157_c0_REV), EC 4.2.1.48
   H2O + 5-Oxo-D-proline => D-Glutamate  (cytosol)
   Genes: G_SO_1367

Genes: G_SO_0207, G_SO_1367, G_SO_4221, G_SO_4218